One subsystem of recon2 (opencobra/cobratoolbox), a genome-scale metabolic model of an organism or community that the file does not name: 10 reactions and 8 genes.

- L-ascorbate + 2 iron(3+) → dehydroascorbide(1-) + 2 iron(2+) + 2 H+ in the extracellular space. Fe(III) reduction (ascorbate), encoded by HGNC:20797.
- 2 5-aminolevulinic acid → 2 H2O + H+ + porphobilinogen(1-) in the cytosol. porphobilinogen synthase (EC 4.2.1.24), encoded by HGNC:395.
- H2O + 4 porphobilinogen(1-) → preuroporphyrinogen(8-) + 4 ammonium in the cytosol. hydroxymethylbilane synthase (EC 2.5.1.61, 4.3.1.8), encoded by HGNC:4982.
- preuroporphyrinogen(8-) → H2O + uroporphyrinogen III(8-) in the cytosol. uroporphyrinogen-III synthase (EC 4.2.1.75), encoded by HGNC:12592.
- 4 H+ + uroporphyrinogen III(8-) → 4 CO2 + coproporphyrinogen III(4-) in the cytosol. uroporphyrinogen decarboxylase (uroporphyrinogen III) (EC 4.1.1.37), encoded by HGNC:12591.
- coproporphyrinogen III(4-) + 2 H+ + dioxygen → 2 CO2 + 2 H2O + protoporphyrinogen(2-) in the cytosol. coproporphyrinogen oxidase (O2 required) (EC 1.3.3.3), encoded by HGNC:2321.
- protoporphyrinogen(2-) [cytosol] ⇌ protoporphyrinogen(2-) [mitochondrion]. protoporphyrinogen IX mitochondrial transport, no gene assigned.
- 3 dioxygen + 2 protoporphyrinogen(2-) → 6 H2O + 2 protoporphyrinate in the mitochondrion. protoporphyrinogen oxidase, mitochondrial (EC 1.3.3.4), encoded by HGNC:9280.
- iron(2+) + protoporphyrinate → 2 H+ + ferroheme b in the mitochondrion. Ferrochelatase, mitochondrial (EC 4.99.1.1), encoded by HGNC:3647.
- 5-aminolevulinic acid [cytosol] ⇌ 5-aminolevulinic acid [mitochondrion]. 5-Aminolevulinate mitochondrial transport, no gene assigned.

Subsystem: Heme synthesis